De Novo Triacylglycerol Biosynthesis TG(i-21:0/14:0/a-13:0) (SMP0040808, PW041712)

Organism: Homo sapiens
Category: Metabolite Pathway / Metabolic

Description:
A triglyceride (TG, triacylglycerol, TAG, or triacylglyceride) is an ester derived from glycerol and three fatty acids. Triglycerides are the main constituents of body fat in humans and other animals, as well as vegetable fat. They are also present in the blood to enable the bidirectional transference of adipose fat and blood glucose from the liver, and are a major component of human skin oils. (Wikipedia) De novo biosynthesis of triglycerides is also known as the phosphatidic acid pathway, and it is mainly associated with the liver and adipose tissue. All membrane-localized enzymes are coloured dark green in the image. First, dihydroxyacetone phosphate (or glycerone phosphate) from glycolysis is used by the cytosolic enzyme glycerol-3-phosphate dehydrogenase [NAD(+)] to synthesize sn-glycerol 3-phosphate. Second, the mitochondrial outer membrane enzyme glycerol-3-phosphate acyltransferase esterifies an acyl-group to the sn-1 position of sn-glycerol 3-phosphate to form 1-acyl-sn-glycerol 3-phosphate (lysophosphatidic acid or LPA). The next three steps are localized to the endoplasmic reticulum membrane. The enzyme 1-acyl-sn-glycerol-3-phosphate acyltransferase converts LPA into phosphatidic acid (1,2-diacyl-sn-glycerol 3-phosphate) by esterifying an acyl-group to the sn-2 position of the glycerol backbone. Next, magnesium-dependent phosphatidate phosphatase catalyzes the conversion of phosphatidic acid into diacylglycerol. Last, the enzyme diacylglycerol O-acyltransferase synthesizes triacylglycerol from diacylglycerol and a fatty acyl-CoA.

Proteins:
Glycerol-3-phosphate acyltransferase 1, mitochondrial (GPAM, Q9HCL2); Glycerol-3-phosphate dehydrogenase [NAD(+)], cytoplasmic (GPD1, P21695); 1-acyl-sn-glycerol-3-phosphate acyltransferase alpha (AGPAT1, Q99943); Diacylglycerol O-acyltransferase 1 (DGAT1, O75907); Phosphatidate phosphatase LPIN1 (LPIN1, Q14693)

Metabolites:
Anteisotridecanoyl-CoA; Coenzyme A; DG(i-21:0/14:0/0:0); Dihydroxyacetone phosphate; Glycerol 3-phosphate; Hydrogen Ion; Isoheneicosanoyl-CoA; LPA(i-21:0/0:0); NAD; NADH; PA(i-21:0/14:0); Phosphate; TG(i-21:0/14:0/a-13:0); Tetradecanoyl-CoA; Water

Reactions and transport:
1. NADH + Dihydroxyacetone phosphate + Hydrogen Ion => NAD + Glycerol 3-phosphate; enzyme: Glycerol-3-phosphate dehydrogenase [NAD(+)], cytoplasmic (GPD1)
2. Isoheneicosanoyl-CoA + Glycerol 3-phosphate => Coenzyme A + LPA(i-21:0/0:0); enzyme: Glycerol-3-phosphate acyltransferase 1, mitochondrial (GPAM)
3. LPA(i-21:0/0:0) + Tetradecanoyl-CoA => Coenzyme A + PA(i-21:0/14:0); enzyme: 1-acyl-sn-glycerol-3-phosphate acyltransferase alpha (AGPAT1)
4. Water + PA(i-21:0/14:0) => DG(i-21:0/14:0/0:0) + Phosphate; enzyme: Phosphatidate phosphatase LPIN1 (LPIN1)
5. DG(i-21:0/14:0/0:0) + Anteisotridecanoyl-CoA => Coenzyme A + TG(i-21:0/14:0/a-13:0); enzyme: Diacylglycerol O-acyltransferase 1 (DGAT1)

Linked pathways:
Glycolysis via Dihydroxyacetone phosphate

References:
PMID 18238778, PMID 21873652, PMID 16214399, PMID 8944226, PMID 24549054, PMID 7772607, PMID 14702039, PMID 17974005